Nucleotides in an organism or community that the file does not name
Subsystem of NT5046 (franciscozorrilla/melanie_screen_GEMs), a genome-scale metabolic model of an organism or community that the file does not name. It holds 4 reactions and 2 genes.
The model file names no subsystems; reactions are grouped by the subsystem or pathway that their identifiers have in BiGG, VMH, KEGG or MetaCyc, so a group may be only a fragment of its pathway.

- DAMP + DATP <=> 2 DADP in the cytosol. Adenylate kinase (d form), encoded by NZ_CP027002_1_1632.
- CMP + CTP <=> 2 CDP in the cytosol. Adenylate kinase, no gene assigned.
- CTP + DCMP <=> CDP + DCDP in the cytosol. Adenylate kinase, no gene assigned.
- ATP + H+ + Sulfate => Adenosine 5'-phosphosulfate + Diphosphate in the cytosol. Sulfate adenylyltransferase (EC 2.7.7.4), encoded by NZ_CP027002_1_833.